Pathway: ABC transporters - Thermococcus sp. AM4
KEGG pathway tha02010
Organism: Thermococcus sp. AM4 (Prokaryotes > Archaea > Methanobacteriota > Thermococcus)
The steps and any description are KEGG's general ones. This genome's genes are matched to them by orthology.
Class: Environmental Information Processing > Membrane transport

Interactions and regulation (reference wiring, genes placed by orthology)
Molybdate/Tungstate is linked to the complex of TAM4_1544 [wtpC] + TAM4_1505 [wtpB] + TAM4_1791 [wtpA] (relation type not given).
Thiamine is linked to the complex of TAM4_1635 [thiQ] + TAM4_1694 [thiP] + TAM4_1850 [thiB] (relation type not given).
Fe3+ is linked to the complex of TAM4_1958 [afuC]/TAM4_600 [afuC] + TAM4_2118 [afuB]/TAM4_778 [afuB] + TAM4_2001 [afuA]/TAM4_627 [afuA] (relation type not given).
Maltose/Maltodextrin is linked to TAM4_696 [msmX] (relation type not given).
Galactose oligosaccharide/Cyclomaltodextrin/Maltodextrin is linked to the complex of TAM4_696 [msmX] + TAM4_647 [ganQ] + TAM4_816 [ganP] + TAM4_967 [cycB] (relation type not given).
Melibiose/Raffinose/Isomaltotriose is linked to TAM4_696 [msmX] (relation type not given).
Mannitol/D-Sorbitol is linked to TAM4_696 [msmX] (relation type not given).
Sucrose/Maltose/alpha,alpha-Trehalose is linked to TAM4_696 [msmX] (relation type not given).
Cellobiose is linked to TAM4_696 [msmX] (relation type not given).
alpha-1,5-L-Arabinobiose/alpha-1,5-L-Arabinotriose/alpha-1,5-L-Arabinotetraose is linked to TAM4_696 [msmX] (relation type not given).
Chitobiose is linked to TAM4_696 [msmX] (relation type not given).
D-Glucose/D-Mannose is linked to TAM4_696 [msmX] (relation type not given).
Adenosine/Inosine/Uridine is linked to the complex of TAM4_1713 [bmpA] + TAM4_1615 [nupC] + TAM4_1688 [nupA] + TAM4_1526 [nupB] (relation type not given).
Cobalt ion is linked to the complex of TAM4_850 [cbiQ] + TAM4_640 [cbiM] + TAM4_614 [cbiO] + TAM4_578 [cbiN] (relation type not given).
Nickel is linked to the complex of TAM4_850 [cbiQ] + TAM4_640 [cbiM] + TAM4_614 [cbiO] (relation type not given).

Genes
TAM4_1791: ABC-type molybdate transport system, periplasmic component [K15495]
TAM4_1505: ABC-type molybdate transport system, permease component [K15496]
TAM4_1544: ABC-type molybdate transport system, ATPase component [K15497; EC 7.3.2.5, 7.3.2.6]
TAM4_2001: ABC-type iron(III) transport system, periplasmic component [K02012]
TAM4_627: ABC transporter iron-binding periplasmic protein [K02012]
TAM4_2118: ABC-type iron(III) transport system, permease component [K02011]
TAM4_778: Ferric iron ABC transporter permease protein [K02011]
TAM4_1958: ABC transporter ATP-binding protein [K02010; EC 7.2.2.7]
TAM4_600: Putrescine transport ATP-binding protein [K02010; EC 7.2.2.7]
TAM4_1850: Thiamin ABC transporter, substrate-binding component [K02064]
TAM4_1694: Thiamin ABC transporter, transmembrane component [K02063]
TAM4_1635: Thiamin ABC transporter, ATPase component [K02062; EC 7.6.2.15]
TAM4_696: Maltose/maltodextrin transport ATP-binding protein MalK [K10112; EC 7.5.2.-]
TAM4_967: Maltose/maltodextrin ABC transporter substrate binding periplasmic protein MalE [K15770]
TAM4_816: ABC-type maltodextrin transport system permease component [K15771]
TAM4_647: Maltose/maltodextrin ABC transporter permease protein MalG [K15772]
TAM4_1713: ABC-type transport system, probable periplasmic component [K07335]
TAM4_1526: Ribose ABC transport system permease protein RbsC [K23535]
TAM4_1615: Ribose ABC transport system permease protein RbsC [K23536]
TAM4_1688: Ribose ABC transport system ATP-binding protein RbsA [K23537]
TAM4_578: Substrate-specific component NikN of nickel ECF transporter [K02009]
TAM4_640: Substrate-specific component NikM of nickel ECF transporter [K02007]
TAM4_850: Transmembrane component NikQ of energizing module of nickel ECF transporter [K02008]
TAM4_614: ATPase component NikO of energizing module of nickel ECF transporter [K02006]
